Biosynthesis of secondary metabolites - Pseudobdellovibrio exovorus (part 1 of 2)
KEGG pathway bex01110
Organism: Pseudobdellovibrio exovorus (Prokaryotes > Bacteria > Bdellovibrionota > Pseudobdellovibrio)
Projected from a reference pathway through KEGG orthologs, so not all of it need apply to this organism.
Only part of this genome's gene assignments is listed here.
Class: Pathway map

C10-C20 isoprenoid biosynthesis, bacteria (module M00364, complete in this genome):
(1) Dimethylallyl diphosphate + Isopentenyl diphosphate <=> Geranyl diphosphate. Dimethylallyl diphosphate + Isopentenyl diphosphate <=> Diphosphate + Geranyl diphosphate (R01658, EC 2.5.1.1). Catalysed by geranylgeranyl diphosphate synthase, type II: A11Q_2303.
(2) Geranyl diphosphate + Isopentenyl diphosphate <=> trans,trans-Farnesyl diphosphate. Geranyl diphosphate + Isopentenyl diphosphate <=> Diphosphate + trans,trans-Farnesyl diphosphate (R02003, EC 2.5.1.10). Catalysed by geranylgeranyl diphosphate synthase, type II: A11Q_2303.
(3) trans,trans-Farnesyl diphosphate + Isopentenyl diphosphate <=> Geranylgeranyl diphosphate. trans,trans-Farnesyl diphosphate + Isopentenyl diphosphate <=> Diphosphate + Geranylgeranyl diphosphate (R02061, EC 2.5.1.29). Catalysed by geranylgeranyl diphosphate synthase, type II: A11Q_2303.

Cysteine biosynthesis, serine => cysteine (module M00021, complete in this genome):
(1) L-Serine <=> O-Acetyl-L-serine. L-Serine + Acetyl-CoA <=> O-Acetyl-L-serine + CoA (R00586, EC 2.3.1.30). Catalysed by serine O-acetyltransferase: A11Q_1968.
(2) O-Acetyl-L-serine + Hydrogen sulfide <=> L-Cysteine. O-Acetyl-L-serine + Hydrogen sulfide <=> L-Cysteine + Acetate (R00897, EC 2.5.1.47). Catalysed by cysteine synthase: A11Q_1453.

Heme biosynthesis, plants and bacteria, glutamate => heme (module M00121, partly present):
(1) L-Glutamate <=> L-Glutamyl-tRNA(Glu). tRNA(Glu) + L-Glutamate + ATP <=> L-Glutamyl-tRNA(Glu) + Diphosphate + AMP (R05578, EC 6.1.1.17). Catalysed by glutamyl-tRNA synthetase: A11Q_1030.
(2) L-Glutamyl-tRNA(Glu) <=> (S)-4-Amino-5-oxopentanoate. L-Glutamyl-tRNA(Glu) + NADPH + H+ <=> (S)-4-Amino-5-oxopentanoate + tRNA(Glu) + NADP+ (R04109, EC 1.2.1.70). Catalysed by glutamyl-tRNA reductase: A11Q_1677.
(3) (S)-4-Amino-5-oxopentanoate <=> 5-Aminolevulinate. 5-Aminolevulinate <=> (S)-4-Amino-5-oxopentanoate (R02272, EC 5.4.3.8). Catalysed by glutamate-1-semialdehyde 2,1-aminomutase: A11Q_1675.
(4) 5-Aminolevulinate <=> Porphobilinogen. 2 5-Aminolevulinate <=> Porphobilinogen + 2 H2O (R00036, EC 4.2.1.24). Catalysed by porphobilinogen synthase: A11Q_1678.
(5) Porphobilinogen <=> Hydroxymethylbilane. 4 Porphobilinogen + H2O <=> Hydroxymethylbilane + 4 Ammonia (R00084, EC 2.5.1.61). Catalysed by hydroxymethylbilane synthase: A11Q_1676.
(6) Hydroxymethylbilane <=> Uroporphyrinogen III. Reaction R03165.
(7) Uroporphyrinogen III <=> Coproporphyrinogen III. Uroporphyrinogen III <=> Coproporphyrinogen III + 4 CO2 (R03197, EC 4.1.1.37). Catalysed by uroporphyrinogen decarboxylase: A11Q_1672.
(8) Coproporphyrinogen III <=> Protoporphyrinogen IX. Coproporphyrinogen III + 2 S-Adenosyl-L-methionine <=> Protoporphyrinogen IX + 2 CO2 + 2 L-Methionine + 2 5'-Deoxyadenosine (R06895, EC 1.3.98.3). Catalysed by oxygen-independent coproporphyrinogen III oxidase: A11Q_1671.
(9) Protoporphyrinogen IX <=> Protoporphyrin. Protoporphyrinogen IX + 3 Oxygen <=> Protoporphyrin + 3 Hydrogen peroxide (R03222, EC 1.3.3.4). Catalysed by protoporphyrinogen/coproporphyrinogen III oxidase: A11Q_1670.
(10) Protoporphyrin <=> Heme. Protoporphyrin + Fe2+ <=> Heme + 2 H+ (R00310, EC 4.98.1.1). Catalysed by protoporphyrin/coproporphyrin ferrochelatase: A11Q_1669.

Menaquinone biosynthesis, chorismate (+ polyprenyl-PP) => menaquinol (module M00116, partly present):
(1) Chorismate <=> Isochorismate (R01717, EC 5.4.4.2). Catalysed by menaquinone-specific isochorismate synthase: A11Q_483.
(2) Isochorismate <=> 2-Succinyl-5-enolpyruvyl-6-hydroxy-3-cyclohexene-1-carboxylate. Isochorismate + 2-Oxoglutarate <=> 2-Succinyl-5-enolpyruvyl-6-hydroxy-3-cyclohexene-1-carboxylate + CO2 (R08165, EC 2.2.1.9). Catalysed by 2-succinyl-5-enolpyruvyl-6-hydroxy-3-cyclohexene-1-carboxylate synthase: A11Q_484.
(3) 2-Succinyl-5-enolpyruvyl-6-hydroxy-3-cyclohexene-1-carboxylate <=> (1R,6R)-6-Hydroxy-2-succinylcyclohexa-2,4-diene-1-carboxylate. 2-Succinyl-5-enolpyruvyl-6-hydroxy-3-cyclohexene-1-carboxylate <=> (1R,6R)-6-Hydroxy-2-succinylcyclohexa-2,4-diene-1-carboxylate + Pyruvate (R08166, EC 4.2.99.20). Catalysed by 2-succinyl-6-hydroxy-2,4-cyclohexadiene-1-carboxylate synthase: A11Q_485.
(4) (1R,6R)-6-Hydroxy-2-succinylcyclohexa-2,4-diene-1-carboxylate <=> 2-Succinylbenzoate. 2-Succinylbenzoate + H2O <=> (1R,6R)-6-Hydroxy-2-succinylcyclohexa-2,4-diene-1-carboxylate (R04031, EC 4.2.1.113). Catalysed by o-succinylbenzoate synthase: A11Q_580.
(5) 2-Succinylbenzoate <=> 2-Succinylbenzoyl-CoA. ATP + 2-Succinylbenzoate + CoA <=> AMP + Diphosphate + 2-Succinylbenzoyl-CoA (R04030, EC 6.2.1.26). Catalysed by o-succinylbenzoate---CoA ligase: A11Q_581.
(6) 2-Succinylbenzoyl-CoA <=> 1,4-Dihydroxy-2-naphthoyl-CoA. 2-Succinylbenzoyl-CoA <=> 1,4-Dihydroxy-2-naphthoyl-CoA + H2O (R07263, EC 4.1.3.36). Catalysed by naphthoate synthase: A11Q_854.
(7) 1,4-Dihydroxy-2-naphthoyl-CoA <=> 1,4-Dihydroxy-2-naphthoate. Reaction R07262.
(8) 1,4-Dihydroxy-2-naphthoate + all-trans-Polyprenyl diphosphate <=> Demethylmenaquinol. Reaction R10757.
(9) Demethylmenaquinol <=> Menaquinol. Demethylmenaquinol + S-Adenosyl-L-methionine <=> Menaquinol + S-Adenosyl-L-homocysteine (R09736, EC 2.1.1.163). Catalysed by demethylmenaquinone methyltransferase / 2-methoxy-6-polyprenyl-1,4-benzoquinol methylase: A11Q_481.

Pantothenate biosynthesis, valine/L-aspartate => pantothenate (module M00119, partly present):
(1) L-Valine <=> 3-Methyl-2-oxobutanoic acid. L-Valine + 2-Oxoglutarate <=> 3-Methyl-2-oxobutanoic acid + L-Glutamate (R01214, EC 2.6.1.42). Catalysed by branched-chain amino acid aminotransferase: A11Q_1695.
(2) 3-Methyl-2-oxobutanoic acid <=> 2-Dehydropantoate. 5,10-Methylenetetrahydrofolate + 3-Methyl-2-oxobutanoic acid + H2O <=> Tetrahydrofolate + 2-Dehydropantoate (R01226, EC 2.1.2.11). Catalysed by 3-methyl-2-oxobutanoate hydroxymethyltransferase: A11Q_2261.
(3) 2-Dehydropantoate <=> (R)-Pantoate. (R)-Pantoate + NADP+ <=> 2-Dehydropantoate + NADPH + H+ (R02472, EC 1.1.1.169). Catalysed by 2-dehydropantoate 2-reductase: A11Q_2260.
(4) New starting compound: L-Aspartate <=> beta-Alanine. L-Aspartate <=> beta-Alanine + CO2 (R00489, EC 4.1.1.11). Catalysed by aspartate 1-decarboxylase: A11Q_2265.
(5) (R)-Pantoate + beta-Alanine <=> Pantothenate. ATP + (R)-Pantoate + beta-Alanine <=> AMP + Diphosphate + Pantothenate (R02473, EC 6.3.2.1). Catalysed by pantoate--beta-alanine ligase: A11Q_2262.

Lysine biosynthesis, DAP aminotransferase pathway, aspartate => lysine (module M00527, partly present):
(1) L-Aspartate <=> 4-Phospho-L-aspartate. Reaction R00480.
(2) 4-Phospho-L-aspartate <=> L-Aspartate 4-semialdehyde. L-Aspartate 4-semialdehyde + Orthophosphate + NADP+ <=> 4-Phospho-L-aspartate + NADPH + H+ (R02291, EC 1.2.1.11). Catalysed by aspartate-semialdehyde dehydrogenase: A11Q_543.
(3) L-Aspartate 4-semialdehyde <=> (2S,4S)-4-Hydroxy-2,3,4,5-tetrahydrodipicolinate. L-Aspartate 4-semialdehyde + Pyruvate <=> (2S,4S)-4-Hydroxy-2,3,4,5-tetrahydrodipicolinate + H2O (R10147, EC 4.3.3.7). Catalysed by 4-hydroxy-tetrahydrodipicolinate synthase: A11Q_59.
(4) (2S,4S)-4-Hydroxy-2,3,4,5-tetrahydrodipicolinate <=> 2,3,4,5-Tetrahydrodipicolinate. Reaction R04198 or R04199.
(5) 2,3,4,5-Tetrahydrodipicolinate <=> LL-2,6-Diaminoheptanedioate. Reaction R07613.
(6) LL-2,6-Diaminoheptanedioate <=> meso-2,6-Diaminoheptanedioate (R02735, EC 5.1.1.7). Catalysed by diaminopimelate epimerase: A11Q_58.
(7) meso-2,6-Diaminoheptanedioate <=> L-Lysine. meso-2,6-Diaminoheptanedioate <=> L-Lysine + CO2 (R00451, EC 4.1.1.20). Catalysed by diaminopimelate decarboxylase: A11Q_1129.

Shikimate pathway, phosphoenolpyruvate + erythrose-4P => chorismate (module M00022, partly present):
(1) Phosphoenolpyruvate + D-Erythrose 4-phosphate <=> 2-Dehydro-3-deoxy-D-arabino-heptonate 7-phosphate. Phosphoenolpyruvate + D-Erythrose 4-phosphate + H2O <=> 2-Dehydro-3-deoxy-D-arabino-heptonate 7-phosphate + Orthophosphate (R01826, EC 2.5.1.54). Catalysed by 3-deoxy-7-phosphoheptulonate synthase: A11Q_482.
(2) 2-Dehydro-3-deoxy-D-arabino-heptonate 7-phosphate <=> 3-Dehydroquinate. 2-Dehydro-3-deoxy-D-arabino-heptonate 7-phosphate <=> 3-Dehydroquinate + Orthophosphate (R03083, EC 4.2.3.4). Catalysed by 3-dehydroquinate synthase: A11Q_475.
(3) 3-Dehydroquinate <=> 3-Dehydroshikimate. Reaction R03084.
(4) 3-Dehydroshikimate <=> Shikimate. Reaction R02413.
(5) Shikimate <=> Shikimate 3-phosphate. Reaction R02412.
(6) Shikimate 3-phosphate <=> 5-O-(1-Carboxyvinyl)-3-phosphoshikimate. Phosphoenolpyruvate + Shikimate 3-phosphate <=> Orthophosphate + 5-O-(1-Carboxyvinyl)-3-phosphoshikimate (R03460, EC 2.5.1.19). Catalysed by 3-phosphoshikimate 1-carboxyvinyltransferase: A11Q_476.
(7) 5-O-(1-Carboxyvinyl)-3-phosphoshikimate <=> Chorismate. 5-O-(1-Carboxyvinyl)-3-phosphoshikimate <=> Chorismate + Orthophosphate (R01714, EC 4.2.3.5). Catalysed by chorismate synthase: A11Q_478.

C5 isoprenoid biosynthesis, mevalonate pathway (module M00095, partly present):
(1) Acetyl-CoA <=> Acetoacetyl-CoA. 2 Acetyl-CoA <=> CoA + Acetoacetyl-CoA (R00238, EC 2.3.1.16, 2.3.1.9). Catalysed by acetyl-CoA C-acetyltransferase: A11Q_1274, A11Q_2327; acetyl-CoA acyltransferase: A11Q_1083.
(2) Acetoacetyl-CoA + Acetyl-CoA <=> (S)-3-Hydroxy-3-methylglutaryl-CoA. Reaction R01978.
(3) (S)-3-Hydroxy-3-methylglutaryl-CoA <=> (R)-Mevalonate. Reaction R02082.
(4) (R)-Mevalonate <=> (R)-5-Phosphomevalonate. ATP + (R)-Mevalonate <=> ADP + (R)-5-Phosphomevalonate (R02245, EC 2.7.1.36). Catalysed by mevalonate kinase: A11Q_1497.
(5) (R)-5-Phosphomevalonate <=> (R)-5-Diphosphomevalonate. Reaction R03245.
(6) (R)-5-Diphosphomevalonate <=> Isopentenyl diphosphate. ATP + (R)-5-Diphosphomevalonate <=> ADP + Orthophosphate + Isopentenyl diphosphate + CO2 (R01121, EC 4.1.1.33). Catalysed by diphosphomevalonate decarboxylase: A11Q_1498.
(7) Isopentenyl diphosphate <=> Dimethylallyl diphosphate (R01123, EC 5.3.3.2). Catalysed by isopentenyl-diphosphate Delta-isomerase: A11Q_1501.

dTDP-L-Rha biosynthesis, Glc-1P => dTDP-L-Rha (module M00793, partly present):
(1) D-Glucose 1-phosphate <=> dTDP-glucose. dTTP + D-Glucose 1-phosphate <=> Diphosphate + dTDP-glucose (R02328, EC 2.7.7.24). Catalysed by glucose-1-phosphate thymidylyltransferase: A11Q_1475.
(2) dTDP-glucose <=> dTDP-4-oxo-6-deoxy-D-glucose. dTDP-glucose <=> dTDP-4-oxo-6-deoxy-D-glucose + H2O (R06513, EC 4.2.1.46). Catalysed by dTDP-glucose 4,6-dehydratase: A11Q_1476.
(3) dTDP-4-oxo-6-deoxy-D-glucose <=> dTDP-4-dehydro-beta-L-rhamnose. Reaction R06514.
(4) dTDP-4-dehydro-beta-L-rhamnose <=> dTDP-L-rhamnose. Reaction R02777.

Further reactions:
  3-Oxo-OPC8-CoA <=> OPC6-CoA. OPC6-CoA + Acetyl-CoA <=> CoA + 3-Oxo-OPC8-CoA (R07891, EC 2.3.1.16). Catalysed by acetyl-CoA acyltransferase: A11Q_1083.
  3-Oxo-OPC6-CoA <=> OPC4-CoA. OPC4-CoA + Acetyl-CoA <=> CoA + 3-Oxo-OPC6-CoA (R07895, EC 2.3.1.16). Catalysed by acetyl-CoA acyltransferase: A11Q_1083.
  3-Oxo-OPC4-CoA <=> (+)-7-Isojasmonic acid CoA. (+)-7-Isojasmonic acid CoA + Acetyl-CoA <=> CoA + 3-Oxo-OPC4-CoA (R07899, EC 2.3.1.16). Catalysed by acetyl-CoA acyltransferase: A11Q_1083.
  (S)-3-Hydroxy-3-methylglutaryl-CoA <=> (R)-Mevalonate. (R)-Mevalonate + CoA + 2 NAD+ <=> (S)-3-Hydroxy-3-methylglutaryl-CoA + 2 NADH + 2 H+ (R02081, EC 1.1.1.88). Catalysed by hydroxymethylglutaryl-CoA reductase: A11Q_1500.
  (S)-3-Methyl-2-oxopentanoic acid <=> L-Isoleucine. L-Isoleucine + 2-Oxoglutarate <=> (S)-3-Methyl-2-oxopentanoic acid + L-Glutamate (R02199, EC 2.6.1.42). Catalysed by branched-chain amino acid aminotransferase: A11Q_1695.
  3-(Imidazol-4-yl)-2-oxopropyl phosphate <=> L-Histidinol phosphate. L-Histidinol phosphate + 2-Oxoglutarate <=> 3-(Imidazol-4-yl)-2-oxopropyl phosphate + L-Glutamate (R03243, EC 2.6.1.9). Catalysed by histidinol-phosphate aminotransferase: A11Q_835.
  2-Phosphoglycolate <=> Glycolate. 2-Phosphoglycolate + H2O <=> Glycolate + Orthophosphate (R01334, EC 3.1.3.18). Catalysed by phosphoglycolate phosphatase: A11Q_2222.
  Hydrogen peroxide <=> Oxygen. 2 Hydrogen peroxide <=> Oxygen + 2 H2O (R00009, EC 1.11.1.6). Catalysed by catalase: A11Q_237.
  Glycine <=> L-Serine. 5,10-Methylenetetrahydrofolate + Glycine + H2O <=> Tetrahydrofolate + L-Serine (R00945, EC 2.1.2.1). Catalysed by glycine hydroxymethyltransferase: A11Q_1326.
  Glycine <=> Ammonia. Glycine + Tetrahydrofolate + NAD+ <=> 5,10-Methylenetetrahydrofolate + Ammonia + CO2 + NADH + H+ (R01221, EC 1.4.1.27). Catalysed by glycine cleavage system P protein (glycine dehydrogenase): A11Q_664; dihydrolipoyl dehydrogenase: A11Q_1817, A11Q_696; glycine cleavage system T protein (aminomethyltransferase): A11Q_661.
  D-Ribulose 5-phosphate <=> L-3,4-Dihydroxybutan-2-one 4-phosphate. D-Ribulose 5-phosphate <=> L-3,4-Dihydroxybutan-2-one 4-phosphate + Formate (R07281, EC 4.1.99.12). Catalysed by 3,4-dihydroxy 2-butanone 4-phosphate synthase: A11Q_1932.
  Riboflavin <=> FMN. ATP + Riboflavin <=> ADP + FMN (R00549, EC 2.7.1.26). Catalysed by riboflavin kinase / FMN adenylyltransferase: A11Q_927.
  FMN <=> FAD. ATP + FMN <=> Diphosphate + FAD (R00161, EC 2.7.7.2). Catalysed by riboflavin kinase / FMN adenylyltransferase: A11Q_927.
  2-Methoxy-6-all-trans-polyprenyl-1,4-benzoquinol <=> 5-Methoxy-2-methyl-3-(all-trans-polyprenyl)benzene-1,4-diol. S-Adenosyl-L-methionine + 2-Methoxy-6-all-trans-polyprenyl-1,4-benzoquinol <=> S-Adenosyl-L-homocysteine + 5-Methoxy-2-methyl-3-(all-trans-polyprenyl)benzene-1,4-diol (R09737, EC 2.1.1.201). Catalysed by demethylmenaquinone methyltransferase / 2-methoxy-6-polyprenyl-1,4-benzoquinol methylase: A11Q_481.
  3,4-Dihydroxy-L-phenylalanine <=> 4,5-seco-Dopa. 3,4-Dihydroxy-L-phenylalanine + Oxygen <=> 4,5-seco-Dopa (R08836, EC 1.13.11.-). Catalysed by 4,5-DOPA dioxygenase extradiol: A11Q_900.
  D-Fructose 6-phosphate <=> D-Mannose 6-phosphate. D-Mannose 6-phosphate <=> D-Fructose 6-phosphate (R00772, EC 5.3.1.8). Catalysed by mannose-1-phosphate guanylyltransferase / mannose-6-phosphate isomerase: A11Q_1486.
  D-Mannose 6-phosphate <=> D-Mannose 1-phosphate (R01818, EC 5.4.2.8). Catalysed by phosphomannomutase / phosphoglucomutase: A11Q_11.
  D-Mannose 1-phosphate <=> GDP-mannose. GTP + D-Mannose 1-phosphate <=> Diphosphate + GDP-mannose (R00885, EC 2.7.7.13). Catalysed by mannose-1-phosphate guanylyltransferase: A11Q_151; mannose-1-phosphate guanylyltransferase / mannose-6-phosphate isomerase: A11Q_1486.
  Anthraniloyl-CoA <=> 2-Methylquinolin-4-ol. Anthraniloyl-CoA + 2 Malonyl-CoA <=> 2-Methylquinolin-4-ol + 3 CO2 + 3 CoA (R12049, EC 2.3.1.-). Catalysed by acyl carrier protein: A11Q_1323.
  L-Methionine <=> S-Adenosyl-L-methionine. Orthophosphate + Diphosphate + S-Adenosyl-L-methionine <=> ATP + L-Methionine + H2O (R00177, EC 2.5.1.6). Catalysed by S-adenosylmethionine synthetase: A11Q_740.
  Acetyl-CoA + Oxaloacetate <=> Citrate. Citrate + CoA <=> Acetyl-CoA + H2O + Oxaloacetate (R00351, EC 2.3.3.1, 2.3.3.5). Catalysed by citrate synthase: A11Q_2102; 2-methylcitrate synthase: A11Q_958.
  (S)-Malate <=> Oxaloacetate. (S)-Malate + NAD+ <=> Oxaloacetate + NADH + H+ (R00342, EC 1.1.1.37). Catalysed by malate dehydrogenase: A11Q_2510.
  Ammonia <=> L-Glutamine. ATP + L-Glutamate + Ammonia <=> ADP + Orthophosphate + L-Glutamine (R00253, EC 6.3.1.2). Catalysed by glutamine synthetase: A11Q_1691.
  L-Glutamine <=> Carbamoyl phosphate. 2 ATP + L-Glutamine + HCO3- + H2O <=> 2 ADP + Orthophosphate + L-Glutamate + Carbamoyl phosphate (R00575, EC 6.3.5.5). Catalysed by carbamoyl-phosphate synthase large subunit: A11Q_748; carbamoyl-phosphate synthase small subunit: A11Q_746.
  Phenylpyruvate <=> L-Phenylalanine. L-Phenylalanine + 2-Oxoglutarate <=> Phenylpyruvate + L-Glutamate (R00694, EC 2.6.1.1, 2.6.1.9). Catalysed by aspartate aminotransferase: A11Q_2074; histidinol-phosphate aminotransferase: A11Q_835.
  L-Glutamate + L-Cysteine => gamma-L-Glutamyl-L-cysteine. ATP + L-Glutamate + L-Cysteine <=> ADP + Orthophosphate + gamma-L-Glutamyl-L-cysteine (R00894, EC 6.3.2.2). Catalysed by glutamate---cysteine ligase: A11Q_182.
  trans,trans-Farnesyl diphosphate <=> di-trans,poly-cis-Undecaprenyl diphosphate. trans,trans-Farnesyl diphosphate + 8 Isopentenyl diphosphate <=> di-trans,poly-cis-Undecaprenyl diphosphate + 8 Diphosphate (R06447, EC 2.5.1.31). Catalysed by undecaprenyl diphosphate synthase: A11Q_132.
  trans,trans-Farnesyl diphosphate <=> all-trans-Octaprenyl diphosphate. trans,trans-Farnesyl diphosphate + 5 Isopentenyl diphosphate <=> all-trans-Octaprenyl diphosphate + 5 Diphosphate (R09248, EC 2.5.1.90). Catalysed by octaprenyl-diphosphate synthase: A11Q_2107.
  Acyl-carrier protein + Malonyl-CoA <=> Malonyl-[acyl-carrier protein]. Malonyl-CoA + Acyl-carrier protein <=> CoA + Malonyl-[acyl-carrier protein] (R01626, EC 2.3.1.39). Catalysed by [acyl-carrier-protein] S-malonyltransferase: A11Q_1321.
  Acetyl-CoA <=> Malonyl-CoA. ATP + Acetyl-CoA + HCO3- <=> ADP + Orthophosphate + Malonyl-CoA (R00742, EC 6.4.1.2). Catalysed by acetyl-CoA carboxylase, biotin carboxylase subunit: A11Q_2562.
  Acetaldehyde <=> Acetate. Acetaldehyde + NAD+ + H2O <=> Acetate + NADH + H+ (R00710, EC 1.2.1.3). Catalysed by aldehyde dehydrogenase (NAD+): A11Q_1299.
  Acetate <=> Acetyl-CoA. ATP + Acetate + CoA <=> AMP + Diphosphate + Acetyl-CoA (R00235, EC 6.2.1.1). Catalysed by acetyl-CoA synthetase: A11Q_1634.
  Propanoyl-CoA + Acetyl-CoA <=> 2-Methylacetoacetyl-CoA. Propanoyl-CoA + Acetyl-CoA <=> CoA + 2-Methylacetoacetyl-CoA (R00927, EC 2.3.1.16). Catalysed by acetyl-CoA acyltransferase: A11Q_1083.
  Malonyl-CoA <=> Dodecanoyl-[acyl-carrier protein]. Malonyl-CoA + Acetyl-CoA <=> Dodecanoyl-[acyl-carrier protein] (R11671). Catalysed by 3-oxoacyl-[acyl-carrier protein] reductase: A11Q_1322; [acyl-carrier-protein] S-malonyltransferase: A11Q_1321.
  L-Aspartate <=> Oxaloacetate. L-Aspartate + 2-Oxoglutarate <=> Oxaloacetate + L-Glutamate (R00355, EC 2.6.1.1). Catalysed by aspartate aminotransferase: A11Q_2074.
  Pyruvate <=> Phosphoenolpyruvate. ATP + Pyruvate <=> ADP + Phosphoenolpyruvate (R00200, EC 2.7.1.40). Catalysed by pyruvate kinase: A11Q_1271.
